EMBL GEMs Arthrobacter crystallopoietes DSM 20117: Glutamate metabolism
Organism: Arthrobacter crystallopoietes DSM 20117
6 reactions and 11 genes.
The model file names no subsystems; reactions are grouped by the subsystem or pathway that their identifiers have in BiGG, VMH, KEGG or MetaCyc, so a group may be only a fragment of its pathway.

reaction | equation | compartment | EC | gene rule | PMID
GLUNpp: Glutaminase | L-Glutamine + H2O → L-Glutamate + Ammonium | periplasm | 6.3.5.5 | WP_074703515.1 | -
GLNS: Glutamine synthetase | ATP + L-Glutamate + Ammonium → ADP + L-Glutamine + H+ + Phosphate | cytosol | 6.3.1.2 | WP_074702589.1 or WP_074702977.1 | -
GLUN: Glutaminase | L-Glutamine + H2O → L-Glutamate + Ammonium | cytosol | 6.3.5.5 | WP_074699374.1 or WP_074699600.1 or WP_074703515.1 | -
GLUDxi: Glutamate dehydrogenase  NAD | L-Glutamate + H2O + Nicotinamide adenine dinucleotide → 2-Oxoglutarate + H+ + Nicotinamide adenine dinucleotide - reduced + Ammonium | cytosol | 1.4.1.4 | WP_074699352.1 or WP_074700386.1 or WP_074701584.1 | -
GLUDy: Glutamate dehydrogenase (NADP) | L-Glutamate + H2O + Nicotinamide adenine dinucleotide phosphate ⇌ 2-Oxoglutarate + H+ + Nicotinamide adenine dinucleotide phosphate - reduced + Ammonium | cytosol | 1.4.1.4 | WP_074701118.1 | -
GLUSy: Glutamate synthase (NADPH) | 2-Oxoglutarate + L-Glutamine + H+ + Nicotinamide adenine dinucleotide phosphate - reduced → 2 L-Glutamate + Nicotinamide adenine dinucleotide phosphate | cytosol | 1.4.1.13 | WP_074702505.1 and WP_074702506.1 | -

Genes: WP_074702589.1, WP_074702977.1, WP_074699352.1, WP_074700386.1, WP_074701584.1, WP_074701118.1, WP_074699374.1, WP_074699600.1, WP_074703515.1, WP_074702505.1, WP_074702506.1